Glutathione metabolism in Parascardovia denticolens DSM 10105 JCM 12538
Subsystem of AGORA2 Parascardovia denticolens DSM 10105 JCM 12538, a genome-scale metabolic model of Parascardovia denticolens DSM 10105 JCM 12538, version 2.01. It holds 3 reactions and 3 genes.
Reactions are grouped by the subsystem they have in other AGORA2 strains.

1. Alanyl Aminopeptidase (Cys-Gly) (AMPTASECG), EC 3.4.11.1, 3.4.11.2, 3.4.11.23, 3.4.13.-, 3.4.13.18
   L-cysteinylglycine + H2O → L-cysteine + Glycine  (cytoplasm)
   Genes: PSDT_RS05415 or PSDT_RS06110

2. Glutathione Peroxidase (GTHP), EC 1.11.1.9
   2 Reduced glutathione + Hydrogen peroxide → Oxidized glutathione + 2 H2O  (cytoplasm)
   Genes: PSDT_RS04650

3. glutathione disulfide reductase (GTHRD), EC 1.8.1.7
   2 Reduced glutathione + NADP+ ⇌ Oxidized glutathione + H+ + NADPH  (cytoplasm)